MAGs_co_1366 (ParkinsonLab/ChickenGIT_modeling): glucose and glucose-1-phosphate degradation
Organism: an organism or community that the file does not name
8 reactions and 2 genes.

1. ATP:D-glucose 6-phosphotransferase, EC 2.7.1.1, 2.7.1.2
   D-Glucose + ATP => H+ + ADP + D-glucose-6-phosphate  (cytosol)

2. alpha-D-Glucose 1-phosphate 1,6-phosphomutase, EC 5.4.2.2, 2.7.5.1
   Glucose-1-phosphate <=> D-glucose-6-phosphate  (cytosol)
   Genes: MAGs_co_1366_fna28_7906_6290

3. D-Ribose 1,5-phosphomutase, EC 5.4.2.2, 2.7.5.1
   Ribose 1-phosphate <=> ribose-5-phosphate  (cytosol)
   Genes: MAGs_co_1366_fna28_7906_6290 or MAGs_co_1366_fna36_9782_10969

4. ATP:beta-D-glucose 6-phosphotransferase, EC 2.7.1.1, 2.7.1.2
   ATP + beta-D-Glucose => H+ + ADP + beta-D-Glucose 6-phosphate  (cytosol)

5. alpha-D-glucose 1,6-phosphomutase, EC 5.4.2.2, 2.7.5.1
   Glucose-1-phosphate <=> beta-D-Glucose 6-phosphate  (cytosol)
   Genes: MAGs_co_1366_fna28_7906_6290

6. alpha-D-Hexose 1-phosphate 1,6-phosphomutase, EC 5.4.2.2, 2.7.5.1
   alpha-D-Hexose 1-phosphate <=> alpha-D-Hexose 6-phosphate  (cytosol)
   Genes: MAGs_co_1366_fna28_7906_6290

7. D-Ribose 1,5-phosphomutase, EC 5.4.2.2, 2.7.5.1
   Ribose 1-phosphate <=> alpha-D-Ribose 5-phosphate  (cytosol)
   Genes: MAGs_co_1366_fna28_7906_6290 or MAGs_co_1366_fna36_9782_10969

8. ATP:alpha-D-glucose 6-phosphotransferase, EC 2.7.1.1, 2.7.1.2
   ATP + ALPHA-D-GLUCOSE => H+ + ADP + 6-O-phosphonato-alpha-D-glucopyranose  (cytosol)

Genes: MAGs_co_1366_fna28_7906_6290, MAGs_co_1366_fna36_9782_10969